A KEGG organism pathway
Organism: Thermocrinis ruber (Prokaryotes > Bacteria > Aquificota > Thermocrinis)
Projected from a reference pathway through KEGG orthologs, so not all of it need apply to this organism.

## Reaction sequence 1
Step 1: Pyruvate => (S)-2-Acetolactate. (S)-2-Acetolactate + CO2 <=> 2 Pyruvate (R00226, EC 2.2.1.6). Catalysed by acetolactate synthase I/II/III large subunit: THERU_02845; acetolactate synthase I/III small subunit: THERU_03265.
Step 2: (S)-2-Acetolactate <=> 3-Hydroxy-3-methyl-2-oxobutanoic acid (R05071, EC 1.1.1.86). Catalysed by ketol-acid reductoisomerase: THERU_03030.
Step 3: 3-Hydroxy-3-methyl-2-oxobutanoic acid => (R)-2,3-Dihydroxy-3-methylbutanoate. (R)-2,3-Dihydroxy-3-methylbutanoate + NADP+ <=> 3-Hydroxy-3-methyl-2-oxobutanoic acid + NADPH + H+ (R04440, EC 1.1.1.86). Catalysed by ketol-acid reductoisomerase: THERU_03030.
* Alternative to steps 2-3: (S)-2-Acetolactate => (R)-2,3-Dihydroxy-3-methylbutanoate. (R)-2,3-Dihydroxy-3-methylbutanoate + NADP+ <=> (S)-2-Acetolactate + NADPH + H+ (R04439, EC 1.1.1.86). Catalysed by ketol-acid reductoisomerase: THERU_03030.
Step 4: (R)-2,3-Dihydroxy-3-methylbutanoate => 3-Methyl-2-oxobutanoic acid. (R)-2,3-Dihydroxy-3-methylbutanoate <=> 3-Methyl-2-oxobutanoic acid + H2O (R04441, EC 4.2.1.9). Catalysed by dihydroxy-acid dehydratase: THERU_01875.
Step 5: 3-Methyl-2-oxobutanoic acid <=> L-Valine. L-Valine + 2-Oxoglutarate <=> 3-Methyl-2-oxobutanoic acid + L-Glutamate (R01214, EC 2.6.1.42). Catalysed by branched-chain amino acid aminotransferase: THERU_07815.
Step 6: New starting compound: 2-Oxobutanoate => (S)-2-Aceto-2-hydroxybutanoate. Pyruvate + 2-Oxobutanoate <=> (S)-2-Aceto-2-hydroxybutanoate + CO2 (R08648, EC 2.2.1.6). Catalysed by acetolactate synthase I/II/III large subunit: THERU_02845; acetolactate synthase I/III small subunit: THERU_03265.
Step 7: (S)-2-Aceto-2-hydroxybutanoate <=> (R)-3-Hydroxy-3-methyl-2-oxopentanoate (R05069, EC 1.1.1.86). Catalysed by ketol-acid reductoisomerase: THERU_03030.
Step 8: (R)-3-Hydroxy-3-methyl-2-oxopentanoate => (R)-2,3-Dihydroxy-3-methylpentanoate. (R)-2,3-Dihydroxy-3-methylpentanoate + NADP+ <=> (R)-3-Hydroxy-3-methyl-2-oxopentanoate + NADPH + H+ (R05068, EC 1.1.1.86). Catalysed by ketol-acid reductoisomerase: THERU_03030.
Step 9: (R)-2,3-Dihydroxy-3-methylpentanoate => (S)-3-Methyl-2-oxopentanoic acid. (R)-2,3-Dihydroxy-3-methylpentanoate <=> (S)-3-Methyl-2-oxopentanoic acid + H2O (R05070, EC 4.2.1.9). Catalysed by dihydroxy-acid dehydratase: THERU_01875.
Step 10: (S)-3-Methyl-2-oxopentanoic acid <=> L-Isoleucine. L-Isoleucine + 2-Oxoglutarate <=> (S)-3-Methyl-2-oxopentanoic acid + L-Glutamate (R02199, EC 2.6.1.42). Catalysed by branched-chain amino acid aminotransferase: THERU_07815.

## Reaction sequence 2
Step 1: L-Glutamate => N-Acetyl-L-glutamate. Acetyl-CoA + L-Glutamate <=> CoA + N-Acetyl-L-glutamate (R00259, EC 2.3.1.1). Catalysed by amino-acid N-acetyltransferase: THERU_02430; glutamate N-acetyltransferase / amino-acid N-acetyltransferase: THERU_02995.
Step 2: N-Acetyl-L-glutamate => N-Acetyl-L-glutamate 5-phosphate. ATP + N-Acetyl-L-glutamate <=> ADP + N-Acetyl-L-glutamate 5-phosphate (R02649, EC 2.7.2.8). Catalysed by acetylglutamate kinase: THERU_08025.
Step 3: N-Acetyl-L-glutamate 5-phosphate => N-Acetyl-L-glutamate 5-semialdehyde. N-Acetyl-L-glutamate 5-semialdehyde + Orthophosphate + NADP+ <=> N-Acetyl-L-glutamate 5-phosphate + NADPH + H+ (R03443, EC 1.2.1.38). Catalysed by N-acetyl-gamma-glutamyl-phosphate reductase: THERU_06260.
Step 4: N-Acetyl-L-glutamate 5-semialdehyde => N-Acetylornithine. N-Acetylornithine + 2-Oxoglutarate <=> N-Acetyl-L-glutamate 5-semialdehyde + L-Glutamate (R02283, EC 2.6.1.11). Catalysed by acetylornithine/N-succinyldiaminopimelate aminotransferase: THERU_02750.
Step 5: N-Acetylornithine => L-Ornithine. N-Acetylornithine + L-Glutamate <=> L-Ornithine + N-Acetyl-L-glutamate (R02282, EC 2.3.1.35). Catalysed by glutamate N-acetyltransferase / amino-acid N-acetyltransferase: THERU_02995.

## Reaction sequence 3
Step 1: 3-Methyl-2-oxobutanoic acid + Acetyl-CoA => alpha-Isopropylmalate. alpha-Isopropylmalate + CoA <=> Acetyl-CoA + 3-Methyl-2-oxobutanoic acid + H2O (R01213, EC 2.3.3.13). Catalysed by 2-isopropylmalate synthase: THERU_02720, THERU_08045.
Step 2: alpha-Isopropylmalate => (2R,3S)-3-Isopropylmalate. alpha-Isopropylmalate <=> 2-Isopropylmaleate + H2O (R03968, EC 4.2.1.33). Catalysed by 3-isopropylmalate/(R)-2-methylmalate dehydratase large subunit: THERU_05665; 3-isopropylmalate/(R)-2-methylmalate dehydratase small subunit: THERU_07085. Then: (2R,3S)-3-Isopropylmalate <=> 2-Isopropylmaleate + H2O (R04001, EC 4.2.1.33). Catalysed by 3-isopropylmalate/(R)-2-methylmalate dehydratase large subunit: THERU_05665; 3-isopropylmalate/(R)-2-methylmalate dehydratase small subunit: THERU_07085.
Step 3: (2R,3S)-3-Isopropylmalate => 4-Methyl-2-oxopentanoate. (2R,3S)-3-Isopropylmalate + NAD+ <=> (2S)-2-Isopropyl-3-oxosuccinate + NADH + H+ (R04426, EC 1.1.1.85). Catalysed by 3-isopropylmalate dehydrogenase: THERU_00710. Then: 4-Methyl-2-oxopentanoate + CO2 <=> (2S)-2-Isopropyl-3-oxosuccinate (R01652). Non-enzymatic.

## Reaction sequence 4 (genes listed for only part of it)
Step 1: Oxaloacetate + Acetyl-CoA => Citrate. Reaction R00351. No gene is listed for this step.
Step 2: Citrate => Isocitrate. Citrate <=> cis-Aconitate + H2O (R01325, EC 4.2.1.3). Catalysed by aconitate hydratase: THERU_05280. Then: Isocitrate <=> cis-Aconitate + H2O (R01900, EC 4.2.1.3). Catalysed by aconitate hydratase: THERU_05280. Alternatively: Citrate <=> Isocitrate (R01324, EC 4.2.1.3). Catalysed by aconitate hydratase: THERU_05280.
Step 3: Isocitrate => 2-Oxoglutarate. Isocitrate + NADP+ <=> Oxalosuccinate + NADPH + H+ (R01899, EC 1.1.1.42). Catalysed by isocitrate dehydrogenase: THERU_08440. Then: Oxalosuccinate <=> 2-Oxoglutarate + CO2 (R00268, EC 1.1.1.42). Catalysed by isocitrate dehydrogenase: THERU_08440. Alternatively: Isocitrate + NADP+ <=> 2-Oxoglutarate + CO2 + NADPH + H+ (R00267, EC 1.1.1.42). Catalysed by isocitrate dehydrogenase: THERU_08440.

## Reaction sequence 5 (genes listed for only part of it)
Step 1: Pyruvate => (R)-2-Methylmalate. Reaction R07399. No gene is listed for this step.
Step 2: (R)-2-Methylmalate => 2-Methylmaleate. (R)-2-Methylmalate <=> 2-Methylmaleate + H2O (R03896, EC 4.2.1.35). Catalysed by 3-isopropylmalate/(R)-2-methylmalate dehydratase large subunit: THERU_05665; 3-isopropylmalate/(R)-2-methylmalate dehydratase small subunit: THERU_07085.
Step 3: 2-Methylmaleate => D-erythro-3-Methylmalate. 2-Methylmaleate + H2O <=> D-erythro-3-Methylmalate (R03898, EC 4.2.1.35). Catalysed by 3-isopropylmalate/(R)-2-methylmalate dehydratase large subunit: THERU_05665; 3-isopropylmalate/(R)-2-methylmalate dehydratase small subunit: THERU_07085.
Step 4: D-erythro-3-Methylmalate => 2-Oxobutanoate. 2-Oxobutanoate + CO2 + NADH + H+ <=> D-erythro-3-Methylmalate + NAD+ (R00994, EC 1.1.1.85). Catalysed by 3-isopropylmalate dehydrogenase: THERU_00710.

## Further reactions
* L-Aspartate => 4-Phospho-L-aspartate. ATP + L-Aspartate <=> ADP + 4-Phospho-L-aspartate (R00480, EC 2.7.2.4). Catalysed by aspartate kinase: THERU_03235.
* 4-Phospho-L-aspartate => L-Aspartate 4-semialdehyde. L-Aspartate 4-semialdehyde + Orthophosphate + NADP+ <=> 4-Phospho-L-aspartate + NADPH + H+ (R02291, EC 1.2.1.11). Catalysed by aspartate-semialdehyde dehydrogenase: THERU_07895.
* Links 2-Oxoglutarate + L-Phenylalanine and L-Glutamate + Phenylpyruvate. L-Phenylalanine + 2-Oxoglutarate <=> Phenylpyruvate + L-Glutamate (R00694, EC 2.6.1.1). Catalysed by aspartate aminotransferase: THERU_07750.
* Links 2-Oxoglutarate + L-Tyrosine and L-Glutamate + 3-(4-Hydroxyphenyl)pyruvate. L-Tyrosine + 2-Oxoglutarate <=> 3-(4-Hydroxyphenyl)pyruvate + L-Glutamate (R00734, EC 2.6.1.1). Catalysed by aspartate aminotransferase: THERU_07750.
* 2-Oxoglutarate => Succinyl-CoA. 2-Oxoglutarate + CoA + NAD+ <=> Succinyl-CoA + CO2 + NADH + H+ (R08549, EC 1.2.1.105). Catalysed by dihydrolipoyl dehydrogenase: THERU_00880.
* 2-Oxoadipate => Glutaryl-CoA. 2-Oxoadipate + CoA + NAD+ <=> Glutaryl-CoA + CO2 + NADH + H+ (R01933, EC 1.2.1.-). Catalysed by dihydrolipoyl dehydrogenase: THERU_00880.
* Pyruvate => Acetyl-CoA. Pyruvate + CoA + NAD+ <=> Acetyl-CoA + CO2 + NADH + H+ (R00209, EC 1.2.1.104). Catalysed by dihydrolipoyl dehydrogenase: THERU_00880.
* Pyruvate => Acetyl-CoA. 2 Reduced ferredoxin + Acetyl-CoA + CO2 + 2 H+ <=> 2 Oxidized ferredoxin + Pyruvate + CoA (R01196, EC 1.2.7.1). Catalysed by pyruvate ferredoxin oxidoreductase alpha subunit: THERU_03295, THERU_06515; pyruvate ferredoxin oxidoreductase beta subunit: THERU_03300, THERU_06520; pyruvate ferredoxin oxidoreductase gamma subunit: THERU_03305, THERU_06525.
* 3-Methyl-2-oxobutanoic acid => 2-Methylpropanoyl-CoA. 3-Methyl-2-oxobutanoic acid + CoA + NAD+ <=> 2-Methylpropanoyl-CoA + CO2 + NADH + H+ (R01210, EC 1.2.1.25). Catalysed by dihydrolipoyl dehydrogenase: THERU_00880.
* 2-Oxobutanoate => Propanoyl-CoA. 2 Oxidized ferredoxin + 2-Oxobutanoate + CoA <=> 2 Reduced ferredoxin + Propanoyl-CoA + CO2 + 2 H+ (R01199, EC 1.2.7.1). Catalysed by pyruvate ferredoxin oxidoreductase alpha subunit: THERU_03295, THERU_06515; pyruvate ferredoxin oxidoreductase beta subunit: THERU_03300, THERU_06520; pyruvate ferredoxin oxidoreductase gamma subunit: THERU_03305, THERU_06525.
* 2-Oxobutanoate <=> (S)-2-Aminobutanoate. (S)-2-Aminobutanoate + 2-Oxoglutarate <=> 2-Oxobutanoate + L-Glutamate (R10991, EC 2.6.1.42). Catalysed by branched-chain amino acid aminotransferase: THERU_07815.
* (S)-3-Methyl-2-oxopentanoic acid => (S)-2-Methylbutanoyl-CoA. (S)-3-Methyl-2-oxopentanoic acid + CoA + NAD+ <=> (S)-2-Methylbutanoyl-CoA + CO2 + NADH + H+ (R03171, EC 1.2.1.25). Catalysed by dihydrolipoyl dehydrogenase: THERU_00880.
* Oxaloacetate <=> L-Aspartate. L-Aspartate + 2-Oxoglutarate <=> Oxaloacetate + L-Glutamate (R00355, EC 2.6.1.1). Catalysed by aspartate aminotransferase: THERU_07750.
* alpha-Isopropylmalate => (2R,3S)-3-Isopropylmalate. (2R,3S)-3-Isopropylmalate <=> alpha-Isopropylmalate (R10170, EC 4.2.1.33). Catalysed by 3-isopropylmalate/(R)-2-methylmalate dehydratase large subunit: THERU_05665; 3-isopropylmalate/(R)-2-methylmalate dehydratase small subunit: THERU_07085.
* (2R,3S)-3-Isopropylmalate => 4-Methyl-2-oxopentanoate. (2R,3S)-3-Isopropylmalate + NAD+ <=> 4-Methyl-2-oxopentanoate + CO2 + NADH + H+ (R10052, EC 1.1.1.85). Catalysed by 3-isopropylmalate dehydrogenase: THERU_00710.
* 4-Methyl-2-oxopentanoate <=> L-Leucine. L-Leucine + 2-Oxoglutarate <=> 4-Methyl-2-oxopentanoate + L-Glutamate (R01090, EC 2.6.1.42). Catalysed by branched-chain amino acid aminotransferase: THERU_07815.
* 4-Methyl-2-oxopentanoate => 3-Methylbutanoyl-CoA. 4-Methyl-2-oxopentanoate + CoA + NAD+ <=> 3-Methylbutanoyl-CoA + CO2 + NADH + H+ (R01651, EC 1.2.1.25). Catalysed by dihydrolipoyl dehydrogenase: THERU_00880.
* 2-(2'-Methylthio)ethylmalic acid <=> 3-(2'-Methylthio)ethylmalic acid (R08620, EC 4.2.1.170). Catalysed by 3-isopropylmalate/(R)-2-methylmalate dehydratase large subunit: THERU_05665.
* Links 2-Oxo-5-methylthiopentanoic acid and Homomethionine. 2-Oxo-5-methylthiopentanoic acid + L-Amino acid <=> Homomethionine + 2-Oxo acid (R08622, EC 2.6.1.-). Catalysed by branched-chain amino acid aminotransferase: THERU_07815.
* 2-(3'-Methylthio)propylmalic acid <=> 3-(3'-Methylthio)propylmalic acid (R08624, EC 4.2.1.170). Catalysed by 3-isopropylmalate/(R)-2-methylmalate dehydratase large subunit: THERU_05665.
* Links 2-Oxo-6-methylthiohexanoic acid and Dihomomethionine. 2-Oxo-6-methylthiohexanoic acid + L-Amino acid <=> Dihomomethionine + 2-Oxo acid (R08626, EC 2.6.1.-). Catalysed by branched-chain amino acid aminotransferase: THERU_07815.
* 2-(4'-Methylthio)butylmalic acid <=> 3-(4'-Methylthio)butylmalic acid (R08628, EC 4.2.1.170). Catalysed by 3-isopropylmalate/(R)-2-methylmalate dehydratase large subunit: THERU_05665.
* 2-(5'-Methylthio)pentylmalic acid <=> 3-(5'-Methylthio)pentylmalic acid (R08634, EC 4.2.1.170). Catalysed by 3-isopropylmalate/(R)-2-methylmalate dehydratase large subunit: THERU_05665.
* 2-(6'-Methylthio)hexylmalic acid <=> 3-(6'-Methylthio)hexylmalic acid (R08641, EC 4.2.1.170). Catalysed by 3-isopropylmalate/(R)-2-methylmalate dehydratase large subunit: THERU_05665.
* 2-(7'-Methylthio)heptylmalic acid <=> 3-(7'-Methylthio)heptylmalic acid (R08645, EC 4.2.1.170). Catalysed by 3-isopropylmalate/(R)-2-methylmalate dehydratase large subunit: THERU_05665.

The pathway described above: 2-Oxocarboxylic acid metabolism - Thermocrinis ruber
KEGG pathway trd01210
Class: Pathway map

2-Oxocarboxylic acids, also called 2-oxo acids and alpha-keto acids, are the most elementary set of metabolites that includes pyruvate (2-oxopropanoate), 2-oxobutanoate, oxaloacetate (2-oxosuccinate) and 2-oxoglutarate. This diagram illustrates the architecture of chain extension and modification reaction modules for 2-oxocarboxylic acids. The chain extension module RM001 is a tricarboxylic pathway where acetyl-CoA derived carbon is used to extend the chain length by one. The chain modification modules RM002 (including RM032) and RM033, together with a reductive amination step (RC00006 or RC00036), generate basic and branched-chain amino acids, respectively. The modification module RM030 is used in the biosynthesis of glucosinolates, a class of plant secondary metabolites, for conversion to oxime followed by addition of thio-glucose moiety. Furthermore, the chain extension from 2-oxoadipate to 2-oxosuberate is followed by coenzyme B biosynthesis in methonogenic archaea.

## Modules complete in this genome
* Valine/isoleucine biosynthesis, pyruvate => valine / 2-oxobutanoate => isoleucine (M00019)
* Ornithine biosynthesis, glutamate => ornithine (M00028)
* Leucine biosynthesis, 2-oxoisovalerate => 2-oxoisocaproate (M00432)
